Pantothenate and CoA biosynthesis in an organism or community that the file does not name
Subsystem of universal_model_io (krotlkpt/D_glgC_FBA), a genome-scale metabolic model of an organism or community that the file does not name. It holds 26 reactions.
The model file names no subsystems; reactions are grouped by the subsystem or pathway that their identifiers have in BiGG, VMH, KEGG or MetaCyc, so a group may be only a fragment of its pathway.

1. CoA hydrolase  peroxisomal (COAHLp), EC 3, 3.6.1.-
   CoA + H2O -> 2 H+ + Pantetheine 4'-phosphate + Adenosine 3',5'-bisphosphate  (peroxisome)

2. Poylamine oxidase (POLYAO2), EC 1.5.3.16
   N1 Acetylspermine C12H31N4O + H2O + O2 -> N1-Acetylspermidine + 3 Aminopropanal C3H8NO + Hydrogen peroxide  (cytosol)

3. Polyamine oxidase (POLYAO)
   N1-Acetylspermidine + H2O + O2 -> 3 Aminopropanal C3H8NO + N Acetylputrescine C6H15N2O + Hydrogen peroxide  (cytosol)

4. Aldehyde dehydrogenase  3 aminopropanal  NAD (ALDD22x), EC 1.2.1, 1.2.1.19, 1.2.1.3
   3 Aminopropanal C3H8NO + H2O + NAD+ -> Beta-Alanine + 2 H+ + NADH  (cytosol)

5. Pantoate---beta-alanine ligase (PBAL), EC 6.3.2.1
   Beta-Alanine + ATP C10H12N5O13P3 + (R)-Pantoate -> AMP C10H12N5O7P + 2 H+ + (R)-Pantothenate + Diphosphate  (cytosol)

6. Poylamine oxidase (POLYAO3), EC 1.5.3.16, 1.5.3.17
   H2O + O2 + Spermine C10H30N4 -> 3 Aminopropanal C3H8NO + Hydrogen peroxide + Spermidine  (cytosol)

7. CoA:apo-[acyl-carrier-protein] pantetheinephosphotransferase, chloroplast (ACPS1h), EC 2.7.8.7
   Apoprotein + CoA -> Acyl carrier protein + Adenosine 3',5'-bisphosphate  (chloroplast)

8. ATP:pantothenoyl-L-cysteine 4'-phosphotransferase (APCPT), EC 2.7.1.33
   ATP C10H12N5O13P3 + N-Pantothenoylcysteine -> N-((R)-4-Phosphopantothenoyl)-L-cysteine + ADP C10H12N5O10P2 + H+  (cytosol)

9. 5,10-Methylenetetrahydrofolate:3-methyl-2-oxobutanoate hydroxymethyltransferase (MTMOHT), EC 2.1.2.11
   3-Methyl-2-oxobutanoate + H2O + 5,10-Methylenetetrahydrofolate -> 2-Dehydropantoate + 5,6,7,8-Tetrahydrofolate  (mitochondrion)

10. 2 dehydropantoate 2 reductase  mitochondrial (DPRm), EC 1.1.1.169
   2-Dehydropantoate + H+ + NADPH -> NADP+ + (R)-Pantoate  (mitochondrion)

11. Pantoate:beta-alanine ligase (AMP-forming) (PBALm), EC 6.3.2.1
   Beta-Alanine + ATP C10H12N5O13P3 + (R)-Pantoate -> AMP C10H12N5O7P + 3 H+ + (R)-Pantothenate + Diphosphate  (mitochondrion)

12. Pyruvate:pyruvate acetaldehydetransferase (decarboxylating), chloroplast (PPATDh), EC 2.2.1.6
   H+ + 2 Pyruvate -> (S)-2-Acetolactate + CO2  (chloroplast)

13. 2,3-Dihydroxy-3-methylbutanoate:NADP+ oxidoreductase (isomerizing), chloroplast (DMORh), EC 1.1.1.383, 1.1.1.86
   (S)-2-Acetolactate + H+ + NADPH -> (R)-2,3-Dihydroxy-3-methylbutanoate + NADP+  (chloroplast)

14. GCOADH
   FAD + Glutaryl-CoA -> FADH2 + Glutaconyl-CoA  (cytosol)

15. Acyl carrier protein synthase  mitochondrial (ACPSm), EC 3, 3.6.1.-
   CoA + H2O -> 2 H+ + Pantetheine 4'-phosphate + Adenosine 3',5'-bisphosphate  (mitochondrion)

16. Panthetheine phosphate adenylyltransferase (PTPATim), EC 2.7.7.3
   ATP C10H12N5O13P3 + H+ + Pantetheine 4'-phosphate -> Dephospho-CoA + Diphosphate  (mitochondrion)

17. Dephospho CoA kinase  mitochondrial (DPCOAKm), EC 2.7.1.24
   ATP C10H12N5O13P3 + Dephospho-CoA -> ADP C10H12N5O10P2 + CoA + H+  (mitochondrion)

18. Biotin synthase (BTSr), EC 2.8.1.6
   Dethiobiotin + Sulfur -> Biotin + 2 H+  (cytosol)

19. 2-dehydropantoate formaldehyde-lyase (3-methyl-2-oxobutanoate-forming) (2DHPFALDL), EC 2.1.2.11, 4.1.2.12
   2-Dehydropantoate -> 3-Methyl-2-oxobutanoate + Formaldehyde  (cytosol)

20. Pantoate:NADP+ 2-oxidoreductase, nucleus (PNORn), EC 1.1.1.169
   NADP+ + (R)-Pantoate -> 2-Dehydropantoate + H+ + NADPH  (nucleus)

21. PNCDC_1
   2 H+ + N-Pantothenoylcysteine -> CO2 + Pantetheine  (cytosol)

22. ATP:pantetheine 4'-phosphotransferase (APNPT), EC 2.7.1.33, 2.7.1.34
   ATP C10H12N5O13P3 + Pantetheine -> ADP C10H12N5O10P2 + H+ + Pantetheine 4'-phosphate  (cytosol)

23. ATP:pantothenoyl-L-cysteine 4'-phosphotransferase (APCPT_1)
   ATP C10H12N5O13P3 + N-Pantothenoylcysteine -> N-((R)-4-Phosphopantothenoyl)-L-cysteine + ADP C10H12N5O10P2  (cytosol)

24. HACPS
   Apo[acp] + CoA -> Holo[acp] + Adenosine 3',5'-bisphosphate  (cytosol)

25. MCOATA_2
   Holo[acp] + Malonyl CoA C24H33N7O19P3S -> CoA + Malonyl acyl carrier protein  (cytosol)

26. ACPPD
   H2O + Holo[acp] -> Apo[acp] + 2 H+ + Pantetheine 4'-phosphate  (cytosol)